De Novo Triacylglycerol Biosynthesis TG(22:0/20:5(5Z,8Z,11Z,14Z,17Z)/18:1(9Z)) (SMP0020011, PW020886)

Organism: Homo sapiens
Category: Metabolic

Description:
A triglyceride (TG, triacylglycerol, TAG, or triacylglyceride) is an ester derived from glycerol and three fatty acids. Triglycerides are the main constituents of body fat in humans and other animals, as well as vegetable fat. They are also present in the blood to enable the bidirectional transference of adipose fat and blood glucose from the liver, and are a major component of human skin oils. (Wikipedia) De novo biosynthesis of triglycerides is also known as the phosphatidic acid pathway, and it is mainly associated with the liver and adipose tissue. All membrane-localized enzymes are coloured dark green in the image. First, dihydroxyacetone phosphate (or glycerone phosphate) from glycolysis is used by the cytosolic enzyme glycerol-3-phosphate dehydrogenase [NAD(+)] to synthesize sn-glycerol 3-phosphate. Second, the mitochondrial outer membrane enzyme glycerol-3-phosphate acyltransferase esterifies an acyl-group to the sn-1 position of sn-glycerol 3-phosphate to form 1-acyl-sn-glycerol 3-phosphate (lysophosphatidic acid or LPA). The next three steps are localized to the endoplasmic reticulum membrane. The enzyme 1-acyl-sn-glycerol-3-phosphate acyltransferase converts LPA into phosphatidic acid (1,2-diacyl-sn-glycerol 3-phosphate) by esterifying an acyl-group to the sn-2 position of the glycerol backbone. Next, magnesium-dependent phosphatidate phosphatase catalyzes the conversion of phosphatidic acid into diacylglycerol. Last, the enzyme diacylglycerol O-acyltransferase synthesizes triacylglycerol from diacylglycerol and a fatty acyl-CoA.

Proteins:
Glycerol-3-phosphate acyltransferase 1, mitochondrial (GPAM, Q9HCL2); Glycerol-3-phosphate dehydrogenase [NAD(+)], cytoplasmic (GPD1, P21695); 1-acyl-sn-glycerol-3-phosphate acyltransferase alpha (AGPAT1, Q99943); Diacylglycerol O-acyltransferase 1 (DGAT1, O75907); Phosphatidate phosphatase LPIN1 (LPIN1, Q14693)

Metabolites:
Coenzyme A; DG(22:0/20:5(5Z,8Z,11Z,14Z,17Z)/0:0); Dihydroxyacetone phosphate; Docosanoyl-CoA; Eicosapentaenoyl-CoA; Glycerol 3-phosphate; Hydrogen Ion; LPA(22:0/0:0); NAD; NADH; Oleoyl-CoA; PA(22:0/20:5(5Z,8Z,11Z,14Z,17Z)); Phosphate; TG(22:0/20:5(5Z,8Z,11Z,14Z,17Z)/18:1(9Z)); Water

Steps:
1. NADH + Dihydroxyacetone phosphate + Hydrogen Ion => NAD + Glycerol 3-phosphate; catalysed by Glycerol-3-phosphate dehydrogenase [NAD(+)], cytoplasmic (GPD1)
2. Docosanoyl-CoA + Glycerol 3-phosphate => Coenzyme A + LPA(22:0/0:0); catalysed by Glycerol-3-phosphate acyltransferase 1, mitochondrial (GPAM)
3. Eicosapentaenoyl-CoA + LPA(22:0/0:0) => Coenzyme A + PA(22:0/20:5(5Z,8Z,11Z,14Z,17Z)); catalysed by 1-acyl-sn-glycerol-3-phosphate acyltransferase alpha (AGPAT1)
4. Water + PA(22:0/20:5(5Z,8Z,11Z,14Z,17Z)) => Phosphate + DG(22:0/20:5(5Z,8Z,11Z,14Z,17Z)/0:0); catalysed by Phosphatidate phosphatase LPIN1 (LPIN1)
5. Oleoyl-CoA + DG(22:0/20:5(5Z,8Z,11Z,14Z,17Z)/0:0) => Coenzyme A + TG(22:0/20:5(5Z,8Z,11Z,14Z,17Z)/18:1(9Z)); catalysed by Diacylglycerol O-acyltransferase 1 (DGAT1)

Linked pathways:
Glycolysis via Dihydroxyacetone phosphate

References:
PMID 18238778, PMID 21873652, PMID 16214399, PMID 8944226, PMID 24549054, PMID 7772607, PMID 14702039, PMID 17974005